One subsystem of 1501391.3 (emmamglass/ProbioticsAndWomensHealth), a genome-scale metabolic model of Alistipes inops: 5 reactions and 13 genes.
The model file names no subsystems; reactions are grouped by the subsystem or pathway that their identifiers have in BiGG, VMH, KEGG or MetaCyc, so a group may be only a fragment of its pathway.
The model names genes by KEGG entries, such as rpe:RPE_1761. These are probably homologs, not this organism's own genes.

1. ATP:selenate adenylyltransferase, EC 2.7.7.4
   Selenate + ATP <-> PPi + Adenylylselenate  (cytosol)
   Genes: rpe:RPE_1761 or pmob:HG718_01310 or brk:CWS35_01960 or sno:Snov_3279 or bvl:BF3285c1_0489 or rpa:RPA0753

2. Selenocystathionine L-homocysteine-lyase (deaminating), EC 4.4.1.8
   Selenocystathionine + H2O <-> Selenohomocysteine + NH3 + Pyruvate  (cytosol)
   Genes: ald:GFH31_09135

3. 5-methyltetrahydropteroyltri-L-glutamate:L-selenohomocysteine Se-methyltransferase, EC 2.1.1.13, 2.1.1.14
   5-Methyltetrahydropteroyltri-L-glutamate + Selenohomocysteine <-> Tetrahydropteroyltri-L-glutamate + Selenomethionine  (cytosol)
   Genes: daa:AKL17_2636 or acou:A5CBH24_05470

4. Hydrogen selenide:NADP+ oxidoreductase, EC 1.8.1.-, 1.8.1.9
   Selenite + 3 NADPH + 4 H+ <-> 3 H2O + 3 NADP + Selenide  (cytosol)
   Genes: acou:A5CBH24_15410 or mcb:Mycch_2458 or goq:ACH46_10195 or mpa:MAP_1196

5. methaneselenol:NADP+ oxidoreductase, EC 1.8.1.9
   Methylselenic acid + 2 NADPH + 3 H+ <-> Methaneselenol + 2 H2O + 2 NADP  (cytosol)
   Genes: acou:A5CBH24_15410 or mcb:Mycch_2458 or goq:ACH46_10195 or mpa:MAP_1196

Subsystem: Selenocompound metabolism